One subsystem of Gut microbiome atlas model msp_0392, a genome-scale metabolic model of Firmicutes bacterium CAG:238 (metagenomic species pangenome msp_0392): 35 reactions.
The model file names no subsystems; reactions are grouped by the subsystem or pathway that their identifiers have in BiGG, VMH, KEGG or MetaCyc, so a group may be only a fragment of its pathway.

- 2 5-Aminolevulinate -> 2 H2O + H+ + Porphobilinogen in the cytosol. 5-Aminolevulinate hydro-lyase(adding 5-aminolevulinate and (EC 4.2.1.24), no gene assigned.
- H2O + 4 Porphobilinogen -> 4 NH3 + Hydroxymethylbilane in the cytosol. Porphobilinogen ammonia-lyase (polymerizing) (EC 2.5.1.61, 4.3.1.8), no gene assigned.
- Hydroxymethylbilane <-> H2O + UroporphyrinogenIII in the cytosol. Hydroxymethylbilane hydro-lyase(cyclizing) (EC 4.2.1.75), no gene assigned.
- 4 H+ + UroporphyrinogenIII <-> 4 CO2 + CoproporphyrinogenIII in the cytosol. Uroporphyrinogen-III carboxy-lyase (EC 4.1.1.37), no gene assigned.
- 2 S-Adenosyl-L-methionine + CoproporphyrinogenIII <-> 2 CO2 + 2 L-Methionine + ProtoporphyrinogenIX + 2 5'-Deoxyadenosine in the cytosol. coproporphyrinogen-III:S-adenosyl-L-methionine (EC 1.3.99.22), no gene assigned.
- Protoporphyrin + Fe2+ -> Heme + 2 H+ in the cytosol. Protoporphyrin ferro-lyase (EC 4.99.1.1), no gene assigned.
- 5-Aminolevulinate <-> L-Glutamate1-semialdehyde in the cytosol. (S)-4-Amino-5-oxopentanoate 4,5-aminomutase (EC 5.4.3.8), no gene assigned.
- NADPH + H+ + L-Glutamyl-tRNA-Glu <-> NADP + L-Glutamate1-semialdehyde + tRNA-Glu in the cytosol. L-glutamate-semialdehyde: NADP+ (EC 1.2.1.70), no gene assigned.
- ATP + L-Glutamate + H+ + tRNA-Glu -> PPi + AMP + L-Glutamyl-tRNA-Glu in the cytosol. L-Glutamate:tRNA(Glu) ligase (AMP-forming) (EC 6.1.1.17, 6.1.1.24), no gene assigned.
- Nicotinate ribonucleotide + Dimethylbenzimidazole <-> H+ + Niacin + alpha-Ribazole 5'-phosphate in the cytosol. Nicotinate-nucleotide:dimethylbenzimidazole (EC 2.4.2.21), no gene assigned.
- H2O + alpha-Ribazole 5'-phosphate -> Phosphate + H+ + alpha-Ribazole in the cytosol. alpha-ribazole 5-phosphate phosphatase (EC 3.1.3.73), no gene assigned.
- alpha-Ribazole + Adenosylcobinamide-GDP <-> GMP + Calomide in the cytosol. Adenosylcobalamin 5'-phosphate synthase (EC 2.7.8.26), no gene assigned.
- ATP + Cbl <-> Calomide + Triphosphate in the cytosol. cob(I)alamin adenosyltransferase (EC 2.5.1.17), no gene assigned.
- Triphosphate + Adenosyl cobyrinate diamide -> ATP + Cob(I)yrinate diamide in the cytosol. ATP:cob(I)yrinic acid-a,c-diamide Cobeta-adenosyltransferase (EC 2.5.1.17), no gene assigned.
- Triphosphate + Adenosyl cobinamide -> ATP + Cobinamide in the cytosol. ATP:cobinamide Cobeta-adenosyltransferase (EC 2.5.1.17), no gene assigned.
- 4 H+ + UroporphyrinogenI <-> 4 CO2 + CoproporphyrinogenI in the cytosol. Uroporphyrinogen I carboxy-lyase (EC 4.1.1.37), no gene assigned.
- NADP + Precorrin 6B <-> NADPH + H+ + Precorrin 6A in the cytosol. precorrin-6Y:NADP+ oxidoreductase (EC 1.3.1.54), no gene assigned.
- 4 H2O + 4 ATP + 4 L-Glutamine + Adenosyl cobyrinate diamide <-> 4 ADP + 4 Phosphate + 4 L-Glutamate + 4 H+ + Adenosylcobyric acid in the cytosol. adenosylcobyric acid synthase (glutamine-hydrolysing) (EC 6.3.5.10), no gene assigned.
- 2 H2O + 2 ATP + 2 L-Glutamine + Hydrogenobyrinate <-> 2 ADP + 2 Phosphate + 2 L-Glutamate + 2 H+ + Hydrogenobyrinate diamide in the cytosol. rxn06887 (EC 6.3.5.9), no gene assigned.
- 2 H2O + 2 ATP + 2 L-Glutamine + Cobyrinate <-> 2 ADP + 2 Phosphate + 2 L-Glutamate + 2 H+ + Cob(II)yrinate diamide in the cytosol. rxn06979 (EC 6.3.1.-), no gene assigned.
- ATP + (R)-1-Aminopropan-2-yl phosphate + Adenosylcobyric acid <-> ADP + Phosphate + 2 H+ + Adenosyl cobinamide phosphate in the cytosol. adenosylcobyric acid:(R)-1-aminopropan-2-yl phosphate ligase (EC 6.3.1.10), no gene assigned.
- ADP + H+ + Adenosyl cobinamide phosphate -> ATP + Adenosyl cobinamide in the cytosol. Adenosyl cobinamide kinase (EC 2.7.1.156), no gene assigned.
- ADP + Phosphate + H+ + Adenosyl cobinamide -> ATP + 1-Aminopropan-2-ol + Adenosylcobyric acid in the cytosol. adenosylcobyric acid:(R)-1-aminopropan-2-ol ligase (ADP-forming) (EC 6.3.1.10), no gene assigned.
- GTP + H+ + Adenosyl cobinamide phosphate <-> PPi + Adenosylcobinamide-GDP in the cytosol. Adenosyl cobinamide phosphate guanyltransferase (EC 2.7.7.62), no gene assigned.
- GDP + H+ + Adenosyl cobinamide phosphate -> GTP + Adenosyl cobinamide in the cytosol. rxn04413 (EC 2.7.1.156), no gene assigned.
- Cobalt-precorrin 2 -> 2 H+ + Co2+ + Sirohydrochlorin in the cytosol. sirohydrochlorin cobalt-lyase (EC 4.99.1.3), no gene assigned.
- NADPH + H+ + Cobalt-precorrin 6 <-> NADP + Cobalt-precorrin 6B in the cytosol. precorrin-6A reductase (EC 1.3.1.54), no gene assigned.
- H+ + L-Threonine phosphate -> CO2 + (R)-1-Aminopropan-2-yl phosphate in the cytosol. L-threonine-O-3-phosphate carboxy-lyase (EC 4.1.1.81), no gene assigned.
- 2 S-Adenosyl-L-methionine + Precorrin 6B <-> CO2 + 2 S-Adenosyl-homocysteine + 2 H+ + Precorrin 8 in the cytosol. S-Adenosyl-L-methionine:1-precorrin-6Y C5,15-methyltransferase (EC 2.1.1.132), no gene assigned.
- S-Adenosyl-L-methionine + Precorrin 3B <-> S-Adenosyl-homocysteine + 2 H+ + Precorrin 4 in the cytosol. S-Adenosyl-L-methionine:precorrin-3B C17-methyltransferase (EC 2.1.1.131), no gene assigned.
- S-Adenosyl-L-methionine + Precorrin 4 <-> S-Adenosyl-homocysteine + H+ + Precorrin 5 in the cytosol. S-adenosyl-L-methionine:precorrin-4 C11 methyltransferase (EC 2.1.1.133), no gene assigned.
- S-Adenosyl-L-methionine + Cobalt-precorrin 3 <-> S-Adenosyl-homocysteine + H+ + Cobalt-precorrin 4 in the cytosol. precorrin-3B C17-methyltransferase (EC 2.1.1.131), no gene assigned.
- S-Adenosyl-L-methionine + Cobalt-precorrin 4 <-> S-Adenosyl-homocysteine + Cobalt-precorrin 5 in the cytosol. cobalt-precorrin-4 methyltransferase (EC 2.1.1.133), no gene assigned.
- S-Adenosyl-homocysteine + H+ + Cobalt-precorrin 6 -> S-Adenosyl-L-methionine + Cobalt-precorrin 5B in the cytosol. rxn07587 (EC 2.1.1.195), no gene assigned.
- H+ + Acetaldehyde + Cobalt-precorrin 5B -> H2O + Cobalt-precorrin 5 in the cytosol. rxn07586 (EC 3.7.1.12), no gene assigned.

Subsystem: Porphyrin and chlorophyll metabolism